AGORA2 Helicobacter pylori GAMchJs106B: Purine synthesis
Organism: Helicobacter pylori GAMchJs106B
4 reactions and 4 genes.
Reactions are grouped by the subsystem they have in other AGORA2 strains.

1. adenylsuccinate lyase (ADSL1r), EC 4.3.2.2
   N6-(1,2-Dicarboxyethyl)-AMP ⇌ AMP + Fumarate  (cytoplasm)
   Genes: HMPREF1431_RS04415 or WP_001932528.1 or HMPREF1431_RS04415 or WP_001932528.1
   Rhea 16856; KEGG R01083; MetaNetX MNXR95493

2. adenylosuccinate lyase (ADSL2r), EC 4.3.2.2
   (S)-2-[5-Amino-1-(5-phospho-D-ribosyl)imidazole-4-carboxamido]succinate ⇌ 5-Amino-1-(5-Phospho-D-ribosyl)imidazole-4-carboxamide + Fumarate  (cytoplasm)
   Genes: HMPREF1431_RS04415 or WP_001932528.1 or HMPREF1431_RS04415 or WP_001932528.1
   MetaNetX MNXR95494

3. phosphoribosylglycinamide synthetase (PRAGS), EC 6.3.4.13
   ATP + Glycine + 5-Phospho-beta-D-ribosylamine → ADP + N1-(5-Phospho-D-ribosyl)glycinamide + H+ + phosphate  (cytoplasm)
   Genes: 1159059.3.130.peg
   MetaNetX MNXR69784

4. phosphoribosylaminoimidazole synthase (PRAIS), EC 6.3.3.1
   ATP + 2-(Formamido)-N1-(5-phospho-D-ribosyl)acetamidine → ADP + 5-amino-1-(5-phospho-D-ribosyl)imidazole + 2 H+ + phosphate  (cytoplasm)
   Genes: 1159059.3.1511_11.peg
   MetaNetX MNXR103157

Genes: HMPREF1431_RS04415, WP_001932528.1, 1159059.3.130.peg, 1159059.3.1511_11.peg